Glycine, serine and threonine metabolism in an organism or community that the file does not name
Subsystem of SRR9220310.asm1 (Gibbons-Lab/2021_microbiome_course_data), a genome-scale metabolic model of an organism or community that the file does not name. It holds 6 reactions and 5 genes.
The model file names no subsystems; reactions are grouped by the subsystem or pathway that their identifiers have in BiGG, VMH, KEGG or MetaCyc, so a group may be only a fragment of its pathway.

reaction | equation | compartment | EC | gene rule | PMID
ALAS | Glycine + H+ + Succinyl-CoA <-> 5-Amino-4-oxopentanoate + CO2 + Coenzyme A | cytosol | - | - | -
CHOLD3 | Choline + Nicotinamide adenine dinucleotide phosphate -> Betaine aldehyde + H+ + Nicotinamide adenine dinucleotide phosphate - reduced | cytosol | - | k141_17_67 or k141_39_2 | -
BEF | Betaine aldehyde + Flavin adenine dinucleotide oxidized + H2O -> Flavin adenine dinucleotide reduced + Glycine betaine + H+ | cytosol | - | - | -
DABAAT | L-2,4-Diaminobutanoate + 2-Oxoglutarate + H+ -> L-Aspartate 4-semialdehyde + L-Glutamate | cytosol | 2.6.1.76 | k141_64_32 | -
2-Oxobutanoate dehydrogenase, cytosolic | 2-Oxobutanoate + Coenzyme A + Nicotinamide adenine dinucleotide -> CO2 + Nicotinamide adenine dinucleotide - reduced + Propanoyl-CoA | cytosol | - | k141_33_45 | -
Serine racemase | L-Serine <-> D-Serine | cytosol | 5.1.1.10, 5.1.1.18 | k141_66_44 | -